Glycerophospholipid metabolism in an organism or community that the file does not name
Subsystem of SRR9274988.asm1 (Gibbons-Lab/2021_microbiome_course_data), a genome-scale metabolic model of an organism or community that the file does not name. It holds 95 reactions and 10 genes.
The model file names no subsystems; reactions are grouped by the subsystem or pathway that their identifiers have in BiGG, VMH, KEGG or MetaCyc, so a group may be only a fragment of its pathway.

1. 2-acyl-glycerophospho-ethanolamine acyltransferase (n-C14:0) (2AGPEAT140)
   2-Acyl-sn-glycero-3-phosphoethanolamine (n-C14:0) + ATP + Tetradecanoate (n-C14:0) -> AMP + Phosphatidylethanolamine (ditetradecanoyl, n-C14:0) + Diphosphate  (cytosol)
   Genes: k141_81_25
   MetaNetX MNXR94758

2. 2-acyl-glycerophospho-ethanolamine acyltransferase (n-C16:0) (2AGPEAT160), EC 2.3.1.40
   2-Acyl-sn-glycero-3-phosphoethanolamine (n-C16:0) + ATP + Hexadecanoate (n-C16:0) -> AMP + Phosphatidylethanolamine (dihexadecanoyl, n-C16:0) + Diphosphate  (cytosol)
   Genes: k141_81_25
   MetaNetX MNXR94760

3. 2-acyl-glycerophospho-ethanolamine acyltransferase (n-C18:0) (2AGPEAT180), EC 2.3.1.40
   2-Acyl-sn-glycero-3-phosphoethanolamine (n-C18:0) + ATP + Octadecanoate (n-C18:0) -> AMP + Phosphatidylethanolamine (dioctadecanoyl, n-C18:0) + Diphosphate  (cytosol)
   Genes: k141_81_25
   MetaNetX MNXR94762

4. 2-acyl-glycerophospho-ethanolamine acyltransferase (n-C18:1) (2AGPEAT181)
   2-Acyl-sn-glycero-3-phosphoethanolamine (n-C18:1) + ATP + Octadecenoate (n-C18:1) -> AMP + Phosphatidylethanolamine (dioctadec-11-enoyl, n-C18:1) + Diphosphate  (cytosol)
   Genes: k141_81_25
   MetaNetX MNXR94763

5. 2-acyl-glycerophospho-glycerol acyltransferase (n-C14:0) (2AGPGAT140)
   2-Acyl-sn-glycero-3-phosphoglycerol (n-C14:0) + ATP + Tetradecanoate (n-C14:0) -> AMP + Phosphatidylglycerol (ditetradecanoyl, n-C14:0) + Diphosphate  (cytosol)
   Genes: k141_81_25
   MetaNetX MNXR94772

6. 2-acyl-glycerophospho-glycerol acyltransferase (n-C16:0) (2AGPGAT160)
   2-Acyl-sn-glycero-3-phosphoglycerol (n-C16:0) + ATP + Hexadecanoate (n-C16:0) -> AMP + Phosphatidylglycerol (dihexadecanoyl, n-C16:0) + Diphosphate  (cytosol)
   Genes: k141_81_25
   MetaNetX MNXR94774

7. Cardiolipin synthase (n-C16:0) (CLPNS160)
   2 Phosphatidylglycerol (dihexadecanoyl, n-C16:0) <-> Cardiolipin (tetrahexadecanoyl, n-C16:0) + Glycerol  (cytosol)
   MetaNetX MNXR96784

8. CLS
   CDP-1,2-dihexadecanoylglycerol + Phosphatidylglycerol (dihexadecanoyl, n-C16:0) <-> Cardiolipin (tetrahexadecanoyl, n-C16:0) + CMP + H+  (cytosol)

9. 2-acyl-glycerophospho-glycerol acyltransferase (n-C18:0) (2AGPGAT180)
   2-Acyl-sn-glycero-3-phosphoglycerol (n-C18:0) + ATP + Octadecanoate (n-C18:0) -> AMP + Phosphatidylglycerol (dioctadecanoyl, n-C18:0) + Diphosphate  (cytosol)
   Genes: k141_81_25
   MetaNetX MNXR94776

10. 2-acyl-glycerophospho-glycerol acyltransferase (n-C18:1) (2AGPGAT181)
   2-Acyl-sn-glycero-3-phosphoglycerol (n-C18:1) + ATP + Octadecenoate (n-C18:1) -> AMP + Phosphatidylglycerol (dioctadec-11-enoyl, n-C18:1) + Diphosphate  (cytosol)
   Genes: k141_81_25
   MetaNetX MNXR94777

11. Acyl-(acyl carrier protein):phosphate acyltransferase (C12:0) (ACPPAT120)
   Dodecanoyl-ACP (n-C12:0ACP) + H+ + Phosphate -> Acyl carrier protein + Dodecanoly-phosphate (n-C12:0)  (cytosol)
   MetaNetX MNXR95395

12. Acylphosphatase (C12:0) (APH120)
   Dodecanoly-phosphate (n-C12:0) + H2O -> Dodecanoate (n-C12:0) + 2 H+ + Phosphate  (cytosol)
   Genes: k141_2_38
   MetaNetX MNXR95876

13. 2-acyl-glycerophospho-ethanolamine acyltransferase (n-C12:0) (2AGPEAT120)
   2-Acyl-sn-glycero-3-phosphoethanolamine (n-C12:0) + ATP + Dodecanoate (n-C12:0) -> AMP + Phosphatidylethanolamine (didodecanoyl, n-C12:0) + Diphosphate  (cytosol)
   Genes: k141_81_25
   MetaNetX MNXR94757

14. 2-acyl-glycerophospho-glycerol acyltransferase (n-C12:0) (2AGPGAT120)
   2-Acyl-sn-glycero-3-phosphoglycerol (n-C12:0) + ATP + Dodecanoate (n-C12:0) -> AMP + Phosphatidylglycerol (didodecanoyl, n-C12:0) + Diphosphate  (cytosol)
   Genes: k141_81_25
   MetaNetX MNXR94771

15. Acyl-(acyl carrier protein):phosphate acyltransferase (C14:1) (ACPPAT141)
   H+ + Phosphate + Cis-tetradec-7-enoyl-[acyl-carrier protein] (n-C14:1) -> Acyl carrier protein + Tetradecanoyl-phosphate (n-C14:1)  (cytosol)
   MetaNetX MNXR95397

16. Acylphosphatase (C14:1) (APH141)
   H2O + Tetradecanoyl-phosphate (n-C14:1) -> 2 H+ + Phosphate + Tetradecenoate (n-C14:1)  (cytosol)
   Genes: k141_2_38
   MetaNetX MNXR95878

17. 2-acyl-glycerophospho-ethanolamine acyltransferase (n-C14:1) (2AGPEAT141)
   2-Acyl-sn-glycero-3-phosphoethanolamine (n-C14:1) + ATP + Tetradecenoate (n-C14:1) -> AMP + Phosphatidylethanolamine (ditetradec-7-enoyl, n-C14:1) + Diphosphate  (cytosol)
   Genes: k141_81_25
   MetaNetX MNXR94759

18. 2-acyl-glycerophospho-glycerol acyltransferase (n-C14:1) (2AGPGAT141)
   2-Acyl-sn-glycero-3-phosphoglycerol (n-C14:1) + ATP + Tetradecenoate (n-C14:1) -> AMP + Phosphatidylglycerol (ditetradec-7-enoyl, n-C14:1) + Diphosphate  (cytosol)
   Genes: k141_81_25
   MetaNetX MNXR94773

19. Acyl-(acyl carrier protein):phosphate acyltransferase (C16:1) (ACPPAT161)
   H+ + Cis-hexadec-9-enoyl-[acyl-carrier protein] (n-C16:1) + Phosphate -> Acyl carrier protein + Hexadecanoyl-phosphate (n-C16:1)  (cytosol)
   MetaNetX MNXR95399

20. Acylphosphatase (C16:1) (APH161)
   H2O + Hexadecanoyl-phosphate (n-C16:1) -> 2 H+ + Hexadecenoate (n-C16:1) + Phosphate  (cytosol)
   Genes: k141_2_38
   MetaNetX MNXR95880

21. 2-acyl-glycerophospho-ethanolamine acyltransferase (n-C16:1) (2AGPEAT161)
   2-Acyl-sn-glycero-3-phosphoethanolamine (n-C16:1) + ATP + Hexadecenoate (n-C16:1) -> AMP + Phosphatidylethanolamine (dihexadec-9enoyl, n-C16:1) + Diphosphate  (cytosol)
   Genes: k141_81_25
   MetaNetX MNXR94761

22. 2-acyl-glycerophospho-glycerol acyltransferase (n-C16:1) (2AGPGAT161)
   2-Acyl-sn-glycero-3-phosphoglycerol (n-C16:1) + ATP + Hexadecenoate (n-C16:1) -> AMP + Phosphatidylglycerol (dihexadec-9-enoyl, n-C16:1) + Diphosphate  (cytosol)
   Genes: k141_81_25
   MetaNetX MNXR94775

23. Aldose reductase (acetol) (ALR4x)
   Acetol cytosol + H+ + Nicotinamide adenine dinucleotide - reduced -> (R)-Propane-1,2-diol + Nicotinamide adenine dinucleotide  (cytosol)
   Genes: k141_52_20
   MetaNetX MNXR95790

24. Diacylglycerol kinase (n-C14:0) (DAGK140)
   1,2-Diacyl-sn-glycerol (ditetradecanoyl, n-C14:0) + ATP -> ADP + H+ + 1,2-ditetradecanoyl-sn-glycerol 3-phosphate  (cytosol)
   MetaNetX MNXR97092

25. CDP-diacylglycerol synthetase (n-C14:0) (DASYN140), EC 2.7.7.41
   CTP + H+ + 1,2-ditetradecanoyl-sn-glycerol 3-phosphate -> CDP-1,2-ditetradecanoylglycerol + Diphosphate  (cytosol)
   Genes: k141_36_9
   MetaNetX MNXR97155

26. Phosphatidylglycerol synthase (n-C14:0) (PGSA140)
   CDP-1,2-ditetradecanoylglycerol + Glycerol 3-phosphate -> CMP + H+ + Phosphatidylglycerophosphate (ditetradecanoyl, n-C14:0)  (cytosol)
   Genes: k141_32_2 or k141_37_51
   MetaNetX MNXR102590

27. Diacylglycerol kinase (n-C14:1) (DAGK141)
   1,2-Diacyl-sn-glycerol (ditetradec-7-enoyl, n-C14:1) + ATP -> ADP + H+ + 1,2-ditetradec-7-enoyl-sn-glycerol 3-phosphate  (cytosol)
   MetaNetX MNXR97093

28. CDP-diacylglycerol synthetase (n-C14:1) (DASYN141), EC 2.7.7.41
   CTP + H+ + 1,2-ditetradec-7-enoyl-sn-glycerol 3-phosphate -> CDP-1,2-ditetradec-7-enoylglycerol + Diphosphate  (cytosol)
   Genes: k141_36_9
   MetaNetX MNXR97156

29. Phosphatidylglycerol synthase (n-C14:1) (PGSA141)
   CDP-1,2-ditetradec-7-enoylglycerol + Glycerol 3-phosphate -> CMP + H+ + Phosphatidylglycerophosphate (ditetradec-7-enoyl, n-C14:1)  (cytosol)
   Genes: k141_32_2 or k141_37_51
   MetaNetX MNXR102591

30. Diacylglycerol kinase (n-C16:0) (DAGK160), EC 2.7.1.107
   1,2-Diacyl-sn-glycerol (dihexadecanoyl, n-C16:0) + ATP -> ADP + H+ + 1,2-dihexadecanoyl-sn-glycerol 3-phosphate  (cytosol)
   Genes: k141_15_53
   MetaNetX MNXR97094

31. CDP-diacylglycerol synthetase (n-C16:0) (DASYN160), EC 2.7.7.41
   CTP + H+ + 1,2-dihexadecanoyl-sn-glycerol 3-phosphate -> CDP-1,2-dihexadecanoylglycerol + Diphosphate  (cytosol)
   Genes: k141_36_9
   MetaNetX MNXR97157

32. CDPPT160
   CDP-1,2-dihexadecanoylglycerol + Myo-Inositol -> CMP + H+ + Phosphatidyl 1D myo inositol  (cytosol)
   MetaNetX MNXR96560

33. Phosphatidylglycerol synthase (n-C16:0) (PGSA160), EC 2.7.8.5
   CDP-1,2-dihexadecanoylglycerol + Glycerol 3-phosphate -> CMP + H+ + Phosphatidylglycerophosphate (dihexadecanoyl, n-C16:0)  (cytosol)
   Genes: k141_32_2 or k141_37_51
   MetaNetX MNXR102592

34. Diacylglycerol kinase (n-C16:1) (DAGK161)
   1,2-Diacyl-sn-glycerol (dihexadec-9-enoyl, n-C16:1) + ATP -> ADP + H+ + 1,2-dihexadec-9-enoyl-sn-glycerol 3-phosphate  (cytosol)
   MetaNetX MNXR97097

35. CDP-diacylglycerol synthetase (n-C16:1) (DASYN161), EC 2.7.7.41
   CTP + H+ + 1,2-dihexadec-9-enoyl-sn-glycerol 3-phosphate -> CDP-1,2-dihexadec-9-enoylglycerol + Diphosphate  (cytosol)
   Genes: k141_36_9
   MetaNetX MNXR97159

36. Phosphatidylglycerol synthase (n-C16:1) (PGSA161), EC 2.7.8.5
   CDP-1,2-dihexadec-9-enoylglycerol + Glycerol 3-phosphate -> CMP + H+ + Phosphatidylglycerophosphate (dihexadec-9-enoyl, n-C16:1)  (cytosol)
   Genes: k141_32_2 or k141_37_51
   MetaNetX MNXR102594

37. Diacylglycerol kinase (n-C18:0) (DAGK180)
   1,2-Diacyl-sn-glycerol (dioctadecanoyl, n-C18:0) + ATP -> ADP + H+ + 1,2-dioctadecanoyl-sn-glycerol 3-phosphate  (cytosol)
   MetaNetX MNXR97098

38. CDP-diacylglycerol synthetase (n-C18:0) (DASYN180), EC 2.7.7.41
   CTP + H+ + 1,2-dioctadecanoyl-sn-glycerol 3-phosphate -> CDP-1,2-dioctadecanoylglycerol + Diphosphate  (cytosol)
   Genes: k141_36_9
   MetaNetX MNXR97160

39. Phosphatidylglycerol synthase (n-C18:0) (PGSA180), EC 2.7.8.5
   CDP-1,2-dioctadecanoylglycerol + Glycerol 3-phosphate -> CMP + H+ + Phosphatidylglycerophosphate (dioctadecanoyl, n-C18:0)  (cytosol)
   Genes: k141_32_2 or k141_37_51
   MetaNetX MNXR102595

40. Diacylglycerol kinase (n-C18:1) (DAGK181)
   1,2-Diacyl-sn-glycerol (dioctadec-11-enoyl, n-C18:1) + ATP -> ADP + H+ + 1,2-dioctadec-11-enoyl-sn-glycerol 3-phosphate  (cytosol)
   MetaNetX MNXR97100

41. CDP-diacylglycerol synthetase (n-C18:1) (DASYN181), EC 2.7.7.41
   CTP + H+ + 1,2-dioctadec-11-enoyl-sn-glycerol 3-phosphate -> CDP-1,2-dioctadec-11-enoylglycerol + Diphosphate  (cytosol)
   Genes: k141_36_9
   MetaNetX MNXR97161

42. Phosphatidylglycerol synthase (n-C18:1) (PGSA181), EC 2.7.8.5
   CDP-1,2-dioctadec-11-enoylglycerol + Glycerol 3-phosphate -> CMP + H+ + Phosphatidylglycerophosphate (dioctadec-11-enoyl, n-C18:1)  (cytosol)
   Genes: k141_32_2 or k141_37_51
   MetaNetX MNXR102596

43. Glycerol 3 phosphate dehydrogenase  NAD (G3PD1ir), EC 1.1.1.8, 1.1.1.94
   Dihydroxyacetone phosphate + H+ + Nicotinamide adenine dinucleotide - reduced <-> Glycerol 3-phosphate + Nicotinamide adenine dinucleotide  (cytosol)
   Genes: k141_68_72
   Rhea 11092, 11093; KEGG R00842; MetaNetX MNXR99876

44. Glycerol-3-phosphate acyltransferase (C12:0) (G3PAT120), EC 2.3.1.15
   Dodecanoyl-ACP (n-C12:0ACP) + Glycerol 3-phosphate -> 1-dodecanoyl-sn-glycerol 3-phosphate + Acyl carrier protein  (cytosol)
   MetaNetX MNXR99854

45. 1-tetradecanoyl-sn-glycerol 3-phosphate O-acyltransferase (n-C12:0) (AGPAT120), EC 2.3.1.51
   1-dodecanoyl-sn-glycerol 3-phosphate + Dodecanoyl-ACP (n-C12:0ACP) -> Acyl carrier protein + 1,2-didodecanoyl-sn-glycerol 3-phosphate  (cytosol)
   Genes: k141_32_16
   MetaNetX MNXR95558

46. CDP-diacylglycerol synthetase (n-C12:0) (DASYN120), EC 2.7.7.41
   CTP + H+ + 1,2-didodecanoyl-sn-glycerol 3-phosphate -> CDP-1,2-didodecanoylglycerol + Diphosphate  (cytosol)
   Genes: k141_36_9
   MetaNetX MNXR97154

47. Phosphatidylglycerol synthase (n-C12:0) (PGSA120), EC 2.7.8.5
   CDP-1,2-didodecanoylglycerol + Glycerol 3-phosphate -> CMP + H+ + Phosphatidylglycerophosphate (didodecanoyl, n-C12:0)  (cytosol)
   Genes: k141_32_2 or k141_37_51
   MetaNetX MNXR102589

48. Glycerol-3-phosphate acyltransferase (C14:1) (G3PAT141), EC 2.3.1.15
   Glycerol 3-phosphate + Cis-tetradec-7-enoyl-[acyl-carrier protein] (n-C14:1) -> 1-tetradec-7-enoyl-sn-glycerol 3-phosphate + Acyl carrier protein  (cytosol)
   MetaNetX MNXR99856

49. 1-tetradec-7-enoyl-sn-glycerol 3-phosphate O-acyltransferase (n-C14:1) (AGPAT141), EC 2.3.1.51
   1-tetradec-7-enoyl-sn-glycerol 3-phosphate + Cis-tetradec-7-enoyl-[acyl-carrier protein] (n-C14:1) -> Acyl carrier protein + 1,2-ditetradec-7-enoyl-sn-glycerol 3-phosphate  (cytosol)
   Genes: k141_32_16
   MetaNetX MNXR95560

50. Glycerol-3-phosphate acyltransferase (C16:1) (G3PAT161), EC 2.3.1.15
   Glycerol 3-phosphate + Cis-hexadec-9-enoyl-[acyl-carrier protein] (n-C16:1) -> 1-hexadec-9-enoyl-sn-glycerol 3-phosphate + Acyl carrier protein  (cytosol)
   MetaNetX MNXR99859

51. 1-hexadec-7-enoyl-sn-glycerol 3-phosphate O-acyltransferase (n-C16:1) (AGPAT161), EC 2.3.1.51
   1-hexadec-9-enoyl-sn-glycerol 3-phosphate + Cis-hexadec-9-enoyl-[acyl-carrier protein] (n-C16:1) -> Acyl carrier protein + 1,2-dihexadec-9-enoyl-sn-glycerol 3-phosphate  (cytosol)
   Genes: k141_32_16
   MetaNetX MNXR95564

52. Glycerophosphodiester phosphodiesterase (Glycerophosphocholine) (GPDDA1), EC 3.1.4.2, 3.1.4.46
   Sn-Glycero-3-phosphocholine + H2O -> Choline + Glycerol 3-phosphate + H+  (cytosol)
   Genes: k141_9_39
   Rhea 16061, 16062; KEGG R01030; MetaNetX MNXR100410

53. Glycerophosphodiester phosphodiesterase (Glycerophosphoethanolamine) (GPDDA2), EC 3.1.4.2, 3.1.4.46
   Sn-Glycero-3-phosphoethanolamine + H2O -> Ethanolamine + Glycerol 3-phosphate + H+  (cytosol)
   Genes: k141_9_39
   Rhea 29319, 29320; KEGG R01470; MetaNetX MNXR100411

54. Glycerophosphodiester phosphodiesterase (Glycerophosphoserine) (GPDDA3), EC 3.1.4.46
   Glycerophosphoserine + H2O -> Glycerol 3-phosphate + H+ + L-Serine  (cytosol)
   Genes: k141_9_39
   Rhea 29875, 29876; MetaNetX MNXR100412

55. Glycerophosphodiester phosphodiesterase (Glycerophosphoinositol) (GPDDA5), EC 3.1.4.44
   Sn-Glycero-3-phospho-1-inositol + H2O -> Glycerol 3-phosphate + H+ + Myo-Inositol  (cytosol)
   Genes: k141_9_39
   Rhea 16501, 16502; KEGG R01193; MetaNetX MNXR100414

56. Lysophospholipase L2 (2-acylglycerophosphoglycerol, n-C14:1) (LPLIPAL2G141)
   2-Acyl-sn-glycero-3-phosphoglycerol (n-C14:1) + H2O -> Glycerophosphoglycerol + H+ + Tetradecenoate (n-C14:1)  (cytosol)
   MetaNetX MNXR101192

57. Glycerophosphodiester phosphodiesterase (Glycerophosphoglycerol) (GPDDA4), EC 3.1.4.46
   Glycerophosphoglycerol + H2O -> Glycerol 3-phosphate + Glycerol + H+  (cytosol)
   Genes: k141_9_39
   MetaNetX MNXR100413

58. Lysophospholipase L2 (2-acylglycerophosphoglycerol, n-C16:1) (LPLIPAL2G161)
   2-Acyl-sn-glycero-3-phosphoglycerol (n-C16:1) + H2O -> Glycerophosphoglycerol + H+ + Hexadecenoate (n-C16:1)  (cytosol)
   MetaNetX MNXR101194

59. Phosphatidate phosphatase (periplasmic, n-C14:1) (PAPA141pp)
   H2O + 1,2-ditetradec-7-enoyl-sn-glycerol 3-phosphate -> 1,2-Diacyl-sn-glycerol (ditetradec-7-enoyl, n-C14:1) + Phosphate  (periplasm)
   MetaNetX MNXR102349

60. Phosphatidate phosphatase (periplasmic, n-C16:0) (PAPA160pp), EC 3.1.3.4
   H2O + 1,2-dihexadecanoyl-sn-glycerol 3-phosphate -> 1,2-Diacyl-sn-glycerol (dihexadecanoyl, n-C16:0) + Phosphate  (periplasm)
   MetaNetX MNXR102350

61. Phosphatidate phosphatase (periplasmic, n-C16:1) (PAPA161pp)
   H2O + 1,2-dihexadec-9-enoyl-sn-glycerol 3-phosphate -> 1,2-Diacyl-sn-glycerol (dihexadec-9-enoyl, n-C16:1) + Phosphate  (periplasm)
   MetaNetX MNXR102353

62. Phosphatidylglycerol phosphate phosphatase (periplasm, n-C14:0) (PGPP120pp), EC 3.1.3.27
   H2O + Phosphatidylglycerophosphate (didodecanoyl, n-C12:0) -> Phosphatidylglycerol (didodecanoyl, n-C12:0) + Phosphate  (periplasm)
   MetaNetX MNXR102560

63. Phospholipase A1 (phosphatidylglycerol, n-C12:0) (periplasm) (PLIPA1G120pp)
   H2O + Phosphatidylglycerol (didodecanoyl, n-C12:0) -> 2-Acyl-sn-glycero-3-phosphoglycerol (n-C12:0) + Dodecanoate (n-C12:0) + H+  (periplasm)
   MetaNetX MNXR102981

64. Phospholipase A2 (phosphatidylglycerol, n-C12:0) (periplasm) (PLIPA2G120pp)
   H2O + Phosphatidylglycerol (didodecanoyl, n-C12:0) -> 1-Acyl-sn-glycero-3-phosphoglycerol (n-C12:0) + Dodecanoate (n-C12:0) + H+  (periplasm)
   MetaNetX MNXR103003

65. Lysophospholipase L1 (2-acylglycerophosphoglycerol, n-C12:0) (periplasm) (LPLIPAL1G120pp)
   1-Acyl-sn-glycero-3-phosphoglycerol (n-C12:0) + H2O -> Dodecanoate (n-C12:0) + Glycerophosphoglycerol + H+  (periplasm)
   MetaNetX MNXR101155

66. Phosphatidylglycerol phosphate phosphatase (periplasm, n-C14:0) (PGPP140pp)
   H2O + Phosphatidylglycerophosphate (ditetradecanoyl, n-C14:0) -> Phosphatidylglycerol (ditetradecanoyl, n-C14:0) + Phosphate  (periplasm)
   MetaNetX MNXR102561

67. Cardiolipin synthase (periplasmic, n-C14:0) (CLPNS140pp)
   2 Phosphatidylglycerol (ditetradecanoyl, n-C14:0) <-> Cardiolipin (tetratetradecanoyl, n-C14:0) + Glycerol  (periplasm)
   MetaNetX MNXR96782

68. Cardiolipin hydrolase (periplasm, n-C14:0) (CLPNH140pp)
   Cardiolipin (tetratetradecanoyl, n-C14:0) + H2O -> H+ + 1,2-ditetradecanoyl-sn-glycerol 3-phosphate + Phosphatidylglycerol (ditetradecanoyl, n-C14:0)  (periplasm)
   MetaNetX MNXR96775

69. Phosphatidate phosphatase (periplasmic, n-C14:0) (PAPA140pp)
   H2O + 1,2-ditetradecanoyl-sn-glycerol 3-phosphate -> 1,2-Diacyl-sn-glycerol (ditetradecanoyl, n-C14:0) + Phosphate  (periplasm)
   MetaNetX MNXR102348

70. Phospholipase A1 (phosphatidylglycerol, n-C14:0) (periplasm) (PLIPA1G140pp)
   H2O + Phosphatidylglycerol (ditetradecanoyl, n-C14:0) -> 2-Acyl-sn-glycero-3-phosphoglycerol (n-C14:0) + H+ + Tetradecanoate (n-C14:0)  (periplasm)
   MetaNetX MNXR102982

71. Cardiolipin synthase (periplasmic, n-C18:0) (CLPNS180pp)
   2 Phosphatidylglycerol (dioctadecanoyl, n-C18:0) <-> Cardiolipin (tetraoctadecanoyl, n-C18:0) + Glycerol  (periplasm)
   MetaNetX MNXR96787

72. Cardiolipin hydrolase (periplasm, n-C18:0) (CLPNH180pp)
   Cardiolipin (tetraoctadecanoyl, n-C18:0) + H2O -> H+ + 1,2-dioctadecanoyl-sn-glycerol 3-phosphate + Phosphatidylglycerol (dioctadecanoyl, n-C18:0)  (periplasm)
   MetaNetX MNXR96779

73. Phosphatidate phosphatase (periplasmic, n-C18:0) (PAPA180pp)
   H2O + 1,2-dioctadecanoyl-sn-glycerol 3-phosphate -> 1,2-Diacyl-sn-glycerol (dioctadecanoyl, n-C18:0) + Phosphate  (periplasm)
   MetaNetX MNXR102354

74. Phospholipase A1 (phosphatidylglycerol, n-C18:0) (periplasm) (PLIPA1G180pp)
   H2O + Phosphatidylglycerol (dioctadecanoyl, n-C18:0) -> 2-Acyl-sn-glycero-3-phosphoglycerol (n-C18:0) + H+ + Octadecanoate (n-C18:0)  (periplasm)
   MetaNetX MNXR102986

75. Cardiolipin synthase (periplasmic, n-C18:1) (CLPNS181pp)
   2 Phosphatidylglycerol (dioctadec-11-enoyl, n-C18:1) <-> Cardiolipin (tetraoctadec-11-enoyl, n-C18:1) + Glycerol  (periplasm)
   MetaNetX MNXR96788

76. Cardiolipin hydrolase (periplasm, n-C18:1) (CLPNH181pp)
   Cardiolipin (tetraoctadec-11-enoyl, n-C18:1) + H2O -> H+ + 1,2-dioctadec-11-enoyl-sn-glycerol 3-phosphate + Phosphatidylglycerol (dioctadec-11-enoyl, n-C18:1)  (periplasm)
   MetaNetX MNXR96780

77. Phosphatidate phosphatase (periplasmic, n-C18:1) (PAPA181pp)
   H2O + 1,2-dioctadec-11-enoyl-sn-glycerol 3-phosphate -> 1,2-Diacyl-sn-glycerol (dioctadec-11-enoyl, n-C18:1) + Phosphate  (periplasm)
   MetaNetX MNXR102356

78. Phospholipase A1 (phosphatidylglycerol, n-C18:1) (periplasm) (PLIPA1G181pp)
   H2O + Phosphatidylglycerol (dioctadec-11-enoyl, n-C18:1) -> 2-Acyl-sn-glycero-3-phosphoglycerol (n-C18:1) + H+ + Octadecenoate (n-C18:1)  (periplasm)
   MetaNetX MNXR102987

79. Phosphatidylglycerol phosphate phosphatase (periplasm, n-C14:1) (PGPP141pp)
   H2O + Phosphatidylglycerophosphate (ditetradec-7-enoyl, n-C14:1) -> Phosphatidylglycerol (ditetradec-7-enoyl, n-C14:1) + Phosphate  (periplasm)
   MetaNetX MNXR102562

80. Phospholipase A1 (phosphatidylglycerol, n-C14:1) (periplasm) (PLIPA1G141pp)
   H2O + Phosphatidylglycerol (ditetradec-7-enoyl, n-C14:1) -> 2-Acyl-sn-glycero-3-phosphoglycerol (n-C14:1) + H+ + Tetradecenoate (n-C14:1)  (periplasm)
   MetaNetX MNXR102983

81. Phosphatidylglycerol phosphate phosphatase (periplasm, n-C16:0) (PGPP160pp), EC 3.1.3.27
   H2O + Phosphatidylglycerophosphate (dihexadecanoyl, n-C16:0) -> Phosphatidylglycerol (dihexadecanoyl, n-C16:0) + Phosphate  (periplasm)
   MetaNetX MNXR102563

82. Phospholipase A1 (phosphatidylglycerol, n-C16:0) (periplasm) (PLIPA1G160pp)
   H2O + Phosphatidylglycerol (dihexadecanoyl, n-C16:0) -> 2-Acyl-sn-glycero-3-phosphoglycerol (n-C16:0) + H+ + Hexadecanoate (n-C16:0)  (periplasm)
   MetaNetX MNXR102984

83. Phosphatidylglycerol phosphate phosphatase (periplasm, n-C16:1) (PGPP161pp), EC 3.1.3.27
   H2O + Phosphatidylglycerophosphate (dihexadec-9-enoyl, n-C16:1) -> Phosphatidylglycerol (dihexadec-9-enoyl, n-C16:1) + Phosphate  (periplasm)
   MetaNetX MNXR102565

84. Phospholipase A1 (phosphatidylglycerol, n-C16:1) (periplasm) (PLIPA1G161pp)
   H2O + Phosphatidylglycerol (dihexadec-9-enoyl, n-C16:1) -> 2-Acyl-sn-glycero-3-phosphoglycerol (n-C16:1) + H+ + Hexadecenoate (n-C16:1)  (periplasm)
   MetaNetX MNXR102985

85. Phosphatidylglycerol phosphate phosphatase (periplasm, n-C18:0) (PGPP180pp), EC 3.1.3.27
   H2O + Phosphatidylglycerophosphate (dioctadecanoyl, n-C18:0) -> Phosphatidylglycerol (dioctadecanoyl, n-C18:0) + Phosphate  (periplasm)
   MetaNetX MNXR102566

86. Phosphatidylglycerol phosphate phosphatase (periplasm, n-C18:1) (PGPP181pp), EC 3.1.3.27
   H2O + Phosphatidylglycerophosphate (dioctadec-11-enoyl, n-C18:1) -> Phosphatidylglycerol (dioctadec-11-enoyl, n-C18:1) + Phosphate  (periplasm)
   MetaNetX MNXR102567

87. Phospholipase A1 (phosphatidylethanolamine, n-C12:0) (periplasm) (PLIPA1E120pp)
   H2O + Phosphatidylethanolamine (didodecanoyl, n-C12:0) -> 2-Acyl-sn-glycero-3-phosphoethanolamine (n-C12:0) + Dodecanoate (n-C12:0) + H+  (periplasm)
   MetaNetX MNXR102974

88. Phospholipase A1 (phosphatidylethanolamine, n-C14:0) (periplasm) (PLIPA1E140pp)
   H2O + Phosphatidylethanolamine (ditetradecanoyl, n-C14:0) -> 2-Acyl-sn-glycero-3-phosphoethanolamine (n-C14:0) + H+ + Tetradecanoate (n-C14:0)  (periplasm)
   MetaNetX MNXR102975

89. Phospholipase A1 (phosphatidylethanolamine, n-C14:1) (periplasm) (PLIPA1E141pp)
   H2O + Phosphatidylethanolamine (ditetradec-7-enoyl, n-C14:1) -> 2-Acyl-sn-glycero-3-phosphoethanolamine (n-C14:1) + H+ + Tetradecenoate (n-C14:1)  (periplasm)
   MetaNetX MNXR102976

90. Phospholipase A1 (phosphatidylethanolamine, n-C16:0) (periplasm) (PLIPA1E160pp), EC 3.1.1.32
   H2O + Phosphatidylethanolamine (dihexadecanoyl, n-C16:0) -> 2-Acyl-sn-glycero-3-phosphoethanolamine (n-C16:0) + H+ + Hexadecanoate (n-C16:0)  (periplasm)
   MetaNetX MNXR102977

91. Phospholipase A1 (phosphatidylethanolamine, n-C16:1) (periplasm) (PLIPA1E161pp)
   H2O + Phosphatidylethanolamine (dihexadec-9enoyl, n-C16:1) -> 2-Acyl-sn-glycero-3-phosphoethanolamine (n-C16:1) + H+ + Hexadecenoate (n-C16:1)  (periplasm)
   MetaNetX MNXR102978

92. Phospholipase A1 (phosphatidylethanolamine, n-C18:0) (periplasm) (PLIPA1E180pp), EC 3.1.1.32
   H2O + Phosphatidylethanolamine (dioctadecanoyl, n-C18:0) -> 2-Acyl-sn-glycero-3-phosphoethanolamine (n-C18:0) + H+ + Octadecanoate (n-C18:0)  (periplasm)
   MetaNetX MNXR102979

93. Phospholipase A1 (phosphatidylethanolamine, n-C18:1) (periplasm) (PLIPA1E181pp)
   H2O + Phosphatidylethanolamine (dioctadec-11-enoyl, n-C18:1) -> 2-Acyl-sn-glycero-3-phosphoethanolamine (n-C18:1) + H+ + Octadecenoate (n-C18:1)  (periplasm)
   MetaNetX MNXR102980

94. Phospholipase A2 (phosphatidate, n-C12:0) (periplasm) (PLIPA2A120pp), EC 3.1.1.4
   H2O + 1,2-didodecanoyl-sn-glycerol 3-phosphate -> 1-dodecanoyl-sn-glycerol 3-phosphate + Dodecanoate (n-C12:0) + H+  (periplasm)
   MetaNetX MNXR102989

95. Lysophospholipase L1 (2-acylglycerophosphotidate, n-C12:0) (periplasm) (LPLIPAL1A120pp), EC 3.1.1.5
   1-dodecanoyl-sn-glycerol 3-phosphate + H2O -> Dodecanoate (n-C12:0) + Glycerol 3-phosphate + H+  (periplasm)
   MetaNetX MNXR101141

Genes: k141_81_25, k141_32_16, k141_52_20, k141_2_38, k141_15_53, k141_36_9, k141_68_72, k141_9_39, k141_32_2, k141_37_51